One subsystem of Lactobacillus brevis strain EF (Tjmoutinho/Lactobacillus), a genome-scale metabolic model of Levilactobacillus brevis: 9 reactions and 11 genes.
The model file names no subsystems; reactions are grouped by the subsystem or pathway that their identifiers have in BiGG, VMH, KEGG or MetaCyc, so a group may be only a fragment of its pathway.

- 2 Cytochrome c3+ + D-Lactate <-> Pyruvate + 2 H+ + 2 Cytochrome c2+ in the cytosol. (R)-Lactate:ferricytochrome-c 2-oxidoreductase (EC 1.1.2.4), encoded by 1580__SBML_DOTpSBML_DOT__peg_._1583 or 1580__SBML_DOTpSBML_DOT__peg_._2811.
- O2 + Phosphate + Pyruvate + H+ -> CO2 + H2O2 + Acetylphosphate in the cytosol. Pyruvate:oxygen 2-oxidoreductase (phosphorylating) (EC 1.2.3.3), encoded by 1580__SBML_DOTpSBML_DOT__peg_._2692.
- PPi + Acetate <-> Phosphate + Acetylphosphate in the cytosol. diphosphate:acetate phosphotransferase (EC 2.7.2.12), encoded by 1580__SBML_DOTpSBML_DOT__peg_._241 or 1580__SBML_DOTpSBML_DOT__peg_._529.
- NAD + D-Lactate <-> NADH + Pyruvate + H+ in the cytosol. (R)-Lactate:NAD+ oxidoreductase (EC 1.1.1.28), encoded by (1580__SBML_DOTpSBML_DOT__peg_._1583 or 1580__SBML_DOTpSBML_DOT__peg_._2811) or (1580__SBML_DOTpSBML_DOT__peg_._1583 or 1580__SBML_DOTpSBML_DOT__peg_._2811).
- 2 Cytochrome c3+ + L-Lactate <-> Pyruvate + 2 H+ + 2 Cytochrome c2+ in the cytosol. (S)-Lactate:ferricytochrome-c 2-oxidoreductase (EC 1.1.2.3), encoded by 1580__SBML_DOTpSBML_DOT__peg_._1216 or 1580__SBML_DOTpSBML_DOT__peg_._2460.
- Oxaloacetate + H+ -> CO2 + Pyruvate in the cytosol. oxaloacetate carboxy-lyase (pyruvate-forming) (EC 1.1.1.38, 1.1.1.40, 4.1.1.112), encoded by 1580__SBML_DOTpSBML_DOT__peg_._1779.
- NAD + L-Malate -> NADH + CO2 + Pyruvate in the cytosol. (S)-malate:NAD+ oxidoreductase (decarboxylating) (EC 1.1.1.38, 1.1.1.39), encoded by 1580__SBML_DOTpSBML_DOT__peg_._247.
- NADP + L-Malate -> NADPH + CO2 + Pyruvate in the cytosol. (S)-Malate:NADP+ oxidoreductase(oxaloacetate-decarboxylating) (EC 1.1.1.40), encoded by 1580__SBML_DOTpSBML_DOT__peg_._2598.
- L-Lactate <-> Formate + Acetaldehyde in the cytosol. (S)-lactate acetaldehyde-lyase (formate-forming) (EC 4.1.2.36), encoded by 1580__SBML_DOTpSBML_DOT__peg_._976.

Subsystem: Pyruvate metabolism